PEPTIDOGLYCANSYN-PWY2 in Nostoc punctiforme
Subsystem of Nostoc-punctiforme (paromita98/RECONSTRUCTION-OF-GENOME-SCALE-METABOLIC-MODEL), a genome-scale metabolic model of Nostoc punctiforme. It holds 14 reactions and 6 genes.

reaction | equation | compartment | EC | gene rule | PMID
glutamate racemase | L-Glutamate <-> D-Glutamate | cytosol | 5.1.1.3 | NC_010628_1_2272685_2273449 | -
UDP-N-acetylmuramoyl-L-alanine:D-glutamate ligase(ADP-forming) | ATP + D-Glutamate + UDP-N-acetylmuramoyl-L-alanine -> Phosphate + H+ + ADP + UDP-N-acetylmuramoyl-L-alanyl-D-glutamate | cytosol | 6.3.2.9 | - | -
UDP-N-acetylmuramoyl-L-alanyl-D-glutamate:(L)-meso-2,6-diaminoheptanedioate gamma-ligase (ADP-forming) | ATP + meso-2,6-Diaminopimelate + UDP-N-acetylmuramoyl-L-alanyl-D-glutamate -> Phosphate + H+ + ADP + UDP-N-acetylmuramoyl-L-alanyl-D-gamma-glutamyl-meso-2-6-diaminopimelate | cytosol | 6.3.2.13 | NC_010628_1_3111008_3109518 | -
UDP-N-acetylmuramoyl-L-alanyl-D-glutamyl-meso-2,6-diaminoheptanedioate:D-alanyl-D-alanine ligase(ADP-forming) | ATP + Ala-Ala + UDP-N-acetylmuramoyl-L-alanyl-D-gamma-glutamyl-meso-2-6-diaminopimelate -> Phosphate + H+ + ADP + UDP-N-acetylmuramoyl-L-alanyl-D-glutamyl-6-carboxy-L-lysyl-D-alanyl- D-alanine | cytosol | 6.3.2.10 | - | -
UDP-N-acetylmuramoyl-L-alanyl-gamma-D-glutamyl-meso-2,6-diaminopimeloyl-D-alanyl-D-alanine:undecaprenyl-phosphate phospho-N-acetylmuramoyl-pentapeptide-transferase | Undecaprenylphosphate + UDP-N-acetylmuramoyl-L-alanyl-D-glutamyl-6-carboxy-L-lysyl-D-alanyl- D-alanine <-> UMP + Undecaprenyl-diphospho-N-acetylmuramoyl-L-alanyl-D-glutamyl-meso-2-6-diaminopimeloyl-D-alanyl-D-alanine | cytosol | 2.7.8.13 | - | -
UDPMurAc(oyl-L-Ala-D-gamma-Glu-L-Lys-D-Ala-D-Ala):undecaprenyl-phosphate phospho-N-acetylmuramoyl-pentapeptide-transferase | Undecaprenylphosphate + UDPMurAc(oyl-L-Ala-D-gamma-Glu-L-Lys-D-Ala-D-Ala) <-> UMP + MurAc(oyl-L-Ala-D-gamma-Glu-L-Lys-D-Ala-D-Ala)-diphospho- undecaprenol | cytosol | 2.7.8.13 | - | -
UDP-N-acetyl-D-glucosamine:N-acetyl-alpha-D-muramyl(oyl-L-Ala-gamma-D-Glu-L-Lys-D-Ala-D-Ala)-diphosphoundecaprenol 4-beta-N-acetylglucosaminlytransferase | UDP-N-acetylglucosamine + MurAc(oyl-L-Ala-D-gamma-Glu-L-Lys-D-Ala-D-Ala)-diphospho- undecaprenol <-> UDP + Undecaprenyl-diphospho-N-acetylmuramoyl-(N-acetylglucosamine)-L-alanyl-gamma-D-glutamyl-L-lysyl-D-alanyl-D-alanine | cytosol | 2.4.1.227 | - | -
UDP-N-acetyl-D-glucosamine:undecaprenyl-diphospho-N-acetylmuramoyl-L-alanyl-gamma-D-glutamyl-meso-2,6-diaminopimeloyl-D-alanyl-D-alanine 4-beta-N-acetylglucosaminlytransferase | UDP-N-acetylglucosamine + Undecaprenyl-diphospho-N-acetylmuramoyl-L-alanyl-D-glutamyl-meso-2-6-diaminopimeloyl-D-alanyl-D-alanine <-> UDP + Undecaprenyl-diphospho-N-acetylmuramoyl--N-acetylglucosamine-L-ala-D-glu-meso-2-6-diaminopimeloyl-D-ala-D-ala | cytosol | 2.4.1.227 | - | -
Phosphoenolpyruvate:UDP-N-acetyl-D-glucosamine 1-carboxyvinyl-transferase | Phosphoenolpyruvate + UDP-N-acetylglucosamine -> Phosphate + UDP-N-acetylglucosamine enolpyruvate | cytosol | 2.5.1.7 | NC_010628_1_7075951_7074686 | -
UDP-N-acetylmuramate:NADP+ oxidoreductase | H+ + NADH + UDP-N-acetylglucosamine enolpyruvate -> NAD + UDP-MurNAc | cytosol | 1.3.1.98, 1.1.1.158 | NC_010628_1_547475_548314 | -
UDP-N-acetylmuramate:L-alanine ligase (ADP-forming) | ATP + L-Alanine + UDP-MurNAc -> Phosphate + H+ + ADP + UDP-N-acetylmuramoyl-L-alanine | cytosol | 6.3.2.8 | NC_010628_1_545802_547160 | -
UDP-N-acetylmuramate:NADP+ oxidoreductase | H+ + NADPH + UDP-N-acetylglucosamine enolpyruvate -> NADP + UDP-MurNAc | cytosol | 1.3.1.98, 1.1.1.158 | NC_010628_1_547475_548314 | -
D-AlanineD-Alanine ligase (ADP-forming) | ATP + 2 D-Alanine -> Phosphate + H+ + ADP + Ala-Ala | cytosol | 6.3.2.4 | NC_010628_1_8229909_8228818 | -
UDP-N-acetylmuramoyl-L-alanyl-D-glutamyl-L-lysine:alanyl-D-alanine ligase (ADP-forming) | ATP + Ala-Ala + UDP-N-acetylmuramoyl-L-alanyl-D-glutamyl-L-lysine -> Phosphate + H+ + ADP + UDP-N-acetylmuramoyl-L-alanyl-D-glutamyl-L-lysyl-D-alanyl-D-alanine | cytosol | 6.3.2.10 | - | -

Genes: NC_010628_1_2272685_2273449, NC_010628_1_7075951_7074686, NC_010628_1_8229909_8228818, NC_010628_1_3111008_3109518, NC_010628_1_547475_548314, NC_010628_1_545802_547160